Model Exported from COBRA Toolbox (hongzhonglu/yeast_GEM_multi_omics_analysis): Alanine, aspartate and glutamate metabolism
Organism: Saccharomyces cerevisiae S288C
14 reactions and 16 genes.

reaction | equation | compartment | EC | gene rule | PMID
1-pyrroline-5-carboxylate dehydrogenase | 1-pyrroline-5-carboxylate + 2 H2O + NAD -> H+ + L-glutamate + NADH | cytoplasm | - | PUT2 | -
aspartate transaminase | L-glutamate + oxaloacetate -> 2-oxoglutarate + L-aspartate | cytoplasm | - | AAT1 | -
L-alanine transaminase | 2-oxoglutarate + L-alanine <-> L-glutamate + pyruvate | cytoplasm | - | ALT1 | -
aspartate transaminase | 2-oxoglutarate + L-aspartate <-> L-glutamate + oxaloacetate | cytoplasm | - | AAT2 | -
threo-3-hydroxy-L-aspartate ammonia-lyase | Threo-3-hydroxy-L-aspartate <-> ammonium + oxaloacetate | cytoplasm | - | SRY1 | -
aspartate transaminase | 2-oxoglutarate + L-aspartate <-> L-glutamate + oxaloacetate | cytoplasm | - | AAT2 | -
glutamate decarboxylase | H+ + L-glutamate -> CO2 + gamma-aminobutyrate | cytoplasm | - | GAD1 | -
4-aminobutyrate transaminase | 2-oxoglutarate + gamma-aminobutyrate -> L-glutamate + succinic semialdehyde | cytoplasm | - | UGA1 | -
glutamate dehydrogenase (NAD) | H2O + L-glutamate + NAD -> 2-oxoglutarate + ammonium + H+ + NADH | cytoplasm | - | GDH2 | -
glutamate dehydrogenase (NADP) | 2-oxoglutarate + ammonium + H+ + NADPH -> H2O + L-glutamate + NADP(+) | cytoplasm | - | GDH3 or GDH1 | -
glutamine synthetase | ammonium + ATP + L-glutamate -> ADP + H+ + L-glutamine + phosphate | cytoplasm | - | GLN1 | -
asparagine synthase (glutamine-hydrolysing) | ATP + H2O + L-aspartate + L-glutamine -> AMP + diphosphate + H+ + L-asparagine + L-glutamate | cytoplasm | - | ASN2 or ASN1 | -
glutaminase | H2O + L-glutamine -> ammonium + L-glutamate | cytoplasm | - | SNO3 or SNO2 | -
succinate-semialdehyde dehydrogenase (NADP) | H2O + NADP(+) + succinic semialdehyde -> 2 H+ + NADPH + succinate | cytoplasm | - | UGA2 | -

Genes: PUT2, UGA1, ASN2, ASN1, AAT2, AAT1, GAD1, GDH2, GDH3, GDH1, SNO3, SNO2, GLN1, ALT1, UGA2, SRY1